Heme synthesis in an organism or community that the file does not name
Subsystem of Model Exported from COBRA Toolbox (CarolinSchulte/Rlv3481-lifestyles), a genome-scale metabolic model of an organism or community that the file does not name. It holds 9 reactions and 10 genes.

- Glycine + H+ + Succinyl-CoA => CoA + CO2 + 5-Aminolevulinate in the cytosol_0. 5-aminolevulinate synthase (EC 2.3.1.37), encoded by RL_RS25910 and RL_RS22590. Both genes required for growth on complete media
- 2 5-Aminolevulinate => 2 H2O + H+ + Porphobilinogen in the cytosol_0. delta-aminolevulinic acid dehydratase (EC 4.2.1.24), encoded by RL_RS08370. Gene required for growth on minimal media
- H2O + 4 Porphobilinogen => 4 NH3 + Hydroxymethylbilane in the cytosol_0. porphobilinogen deaminase (EC 2.5.1.61), encoded by RL_RS23165. Gene required for growth on minimal media
- Hydroxymethylbilane => H2O + UroporphyrinogenIII in the cytosol_0. uroporphyrinogen-III synthase (EC 4.2.1.75), encoded by RL_RS23170. Gene required for growth on minimal media
- 4 H+ + UroporphyrinogenIII => 4 CO2 + CoproporphyrinogenIII in the cytosol_0. uroporphyrinogen III decarboxylase (EC 4.1.1.37), encoded by RL_RS24395. Gene required for growth on complete media
- O2 + 2 H+ + CoproporphyrinogenIII => 2 H2O + 2 CO2 + ProtoporphyrinogenIX in the cytosol_0. coproporphyrinogen III oxidase (EC 1.3.3.3), encoded by RL_RS17990. Gene required for growth on minimal media
- 3 O2 + 2 ProtoporphyrinogenIX => 6 H2O + 2 Protoporphyrin in the cytosol_0. Protoporphyrinogen-IX:oxygen oxidoreductase (EC 1.3.3.4), encoded by RL_RS24390. Gene required for growth on minimal media
- Protoporphyrin + Fe2+ => Heme + 2 H+ in the cytosol_0. protoporphyrin ferrochelatase (EC 4.99.1.1), encoded by RL_RS21035. Gene required for growth on complete media
- H2O + Heme + Farnesyldiphosphate => PPi + hemeO in the cytosol_0. protoheme IX farnesyltransferase (EC 2.5.1.141), encoded by RL_RS05315. Gene required for growth on minimal media

Genes: RL_RS08370, RL_RS23165, RL_RS21035, RL_RS25910, RL_RS22590, RL_RS23170, RL_RS24395, RL_RS17990, RL_RS24390, RL_RS05315